DV (univieCUBE/ScyNet): Reactions with no subsystem (part 1 of 2)
Organism: an organism or community that the file does not name
36 reactions.

- 0.043 dv_ATPmaint_dv_Internal_Species lower bound => Final Fraction Reaction Metabolite + 0.052 Fraction Biomass Metabolite of dv + 10 dv_TP_H2_TP_dv_External_Species lower bound + 10 dv_TP_H2_TP_dv_External_Species upper bound + 10 dv_TP_Ac_TP_dv_External_Species lower bound + 10 dv_TP_Ac_TP_dv_External_Species upper bound + 10 dv_TP_CO2_TP_dv_External_Species lower bound + 10 dv_TP_CO2_TP_dv_External_Species upper bound + 10 dv_TP_Form_TP_dv_External_Species lower bound + 10 dv_TP_Form_TP_dv_External_Species upper bound + 10 dv_TP_SO4_TP_dv_External_Species lower bound + 10 dv_TP_SO4_TP_dv_External_Species upper bound + 10 dv_TP_H2S_TP_dv_External_Species lower bound + 10 dv_TP_H2S_TP_dv_External_Species upper bound + 10 dv_TP_Eth_TP_dv_External_Species lower bound + 10 dv_TP_Eth_TP_dv_External_Species upper bound + 10 dv_TP_Lac_TP_dv_External_Species lower bound + 10 dv_TP_Lac_TP_dv_External_Species upper bound + 10 dv_TP_Pyr_TP_dv_External_Species lower bound + 10 dv_TP_Pyr_TP_dv_External_Species upper bound + 10 dv_Ala_Synth_dv_Internal_Species upper bound + 10 dv_Arg_Synth_dv_Internal_Species upper bound + 10 dv_Asn_Synth_dv_Internal_Species upper bound + 10 dv_Asp_synth_dv_Internal_Species upper bound + 10 dv_Cys_Synth_dv_Internal_Species upper bound + 10 dv_Gln_Synth_dv_Internal_Species upper bound + 10 dv_Glu_synth_dv_Internal_Species upper bound + 10 dv_Gly_Synth_dv_Internal_Species upper bound + 10 dv_His_Synth_dv_Internal_Species upper bound + 10 dv_Ile_Synth_dv_Internal_Species upper bound + 10 dv_Leu_Synth_dv_Internal_Species upper bound + 10 dv_Lys_Synth_dv_Internal_Species upper bound + 10 dv_Met_Synth_dv_Internal_Species upper bound + 10 dv_Phe_Synth_dv_Internal_Species upper bound + 10 dv_Pro_Synth_dv_Internal_Species upper bound + 10 dv_Ser_Synth_dv_Internal_Species upper bound + 10 dv_Thr_Synth_dv_Internal_Species upper bound + 10 dv_Trp_Synth_dv_Internal_Species upper bound + 10 dv_Tyr_Synth_dv_Internal_Species upper bound + 10 dv_Val_Synth_dv_Internal_Species upper bound + 10 dv__2PG__PEP_dv_Internal_Species lower bound + 10 dv__2PG__PEP_dv_Internal_Species upper bound + 10 dv__3PG__2PG_dv_Internal_Species lower bound + 10 dv__3PG__2PG_dv_Internal_Species upper bound + 10 dv_AcCoA__AcP_dv_Internal_Species lower bound + 10 dv_AcCoA__AcP_dv_Internal_Species upper bound + 10 dv_AcP__Ac_dv_Internal_Species lower bound + 10 dv_AcP__Ac_dv_Internal_Species upper bound + 10 dv_Adh__Eth_dv_Internal_Species lower bound + 10 dv_Adh__Eth_dv_Internal_Species upper bound + 10 dv_ADPGlc_Synth_dv_Internal_Species upper bound + 10 dv_ATPmaint_dv_Internal_Species upper bound + 10 dv_ATPSynth_dv_Internal_Species lower bound + 10 dv_ATPSynth_dv_Internal_Species upper bound + 10 dv_avg_FS_Synth_dv_Internal_Species upper bound + 10 dv_C14_0_FS_Synth_dv_Internal_Species upper bound + 10 dv_CDPEth_Synth_dv_Internal_Species upper bound + 10 dv_Chor_Synth_dv_Internal_Species upper bound + 10 dv_Cit__ICit_dv_Internal_Species lower bound + 10 dv_Cit__ICit_dv_Internal_Species upper bound + 10 dv_CMP_KDO_Synth_dv_Internal_Species upper bound + 10 dv_dATP_Synth_dv_Internal_Species upper bound + 10 dv_dCTP_Synth_dv_Internal_Species upper bound + 10 dv_dGTP_Synth_dv_Internal_Species upper bound + 10 dv_DHAP__G3P_dv_Internal_Species lower bound + 10 dv_DHAP__G3P_dv_Internal_Species upper bound + 10 dv_DHAP__Glyc3P_dv_Internal_Species lower bound + 10 dv_DHAP__Glyc3P_dv_Internal_Species upper bound + 10 dv_di_am_pim_Synth_dv_Internal_Species upper bound + 10 dv_DPG__3PG_dv_Internal_Species lower bound + 10 dv_DPG__3PG_dv_Internal_Species upper bound + 10 dv_dTTP_Synth_dv_Internal_Species upper bound + 10 dv_F16P__F6P_dv_Internal_Species upper bound + 10 dv_F16P__T3P_dv_Internal_Species lower bound + 10 dv_F16P__T3P_dv_Internal_Species upper bound + 10 dv_F6P__F16P_dv_Internal_Species upper bound + 10 dv_Fum__Mal_dv_Internal_Species lower bound + 10 dv_Fum__Mal_dv_Internal_Species upper bound + 10 dv_Fum__Succ_dv_Internal_Species upper bound + 10 dv_G3P__DPG_dv_Internal_Species lower bound + 10 dv_G3P__DPG_dv_Internal_Species upper bound + 10 dv_G6P__F6P_dv_Internal_Species lower bound + 10 dv_G6P__F6P_dv_Internal_Species upper bound + 10 dv_Glyc__Glyc3P_dv_Internal_Species upper bound + 10 dv_ICit__alKG_dv_Internal_Species lower bound + 10 dv_ICit__alKG_dv_Internal_Species upper bound + 10 dv_KetoPGluc__G3P_Pyr_dv_Internal_Species lower bound + 10 dv_KetoPGluc__G3P_Pyr_dv_Internal_Species upper bound + 10 dv_MTHF_Synth_dv_Internal_Species lower bound + 10 dv_MTHF_Synth_dv_Internal_Species upper bound + 10 dv_NDPHep_Synth_dv_Internal_Species upper bound + 10 dv_OH_myr_ac_Synth_dv_Internal_Species upper bound + 10 dv_PEP__PYR_dv_Internal_Species upper bound + 10 dv_PGluc__Rl5P_dv_Internal_Species upper bound + 10 dv_PRPP_Synth_dv_Internal_Species upper bound + 10 dv_Pyr__PEP_dv_Internal_Species upper bound + 10 dv_rATP_Synth_dv_Internal_Species upper bound + 10 dv_rCTP_Synth_dv_Internal_Species upper bound + 10 dv_rGTP_Synth_dv_Internal_Species upper bound + 10 dv_Rl5P__R5P_dv_Internal_Species lower bound + 10 dv_Rl5P__R5P_dv_Internal_Species upper bound + 10 dv_Rl5P__X5P_dv_Internal_Species lower bound + 10 dv_Rl5P__X5P_dv_Internal_Species upper bound + 10 dv_rUTP_Synth_dv_Internal_Species upper bound + 10 dv_Succ__Fum_dv_Internal_Species upper bound + 10 dv_SuccCoA__Succ_dv_Internal_Species lower bound + 10 dv_SuccCoA__Succ_dv_Internal_Species upper bound + 10 dv_TDPGlcs_Synth_dv_Internal_Species upper bound + 10 dv_Transaldo_dv_Internal_Species lower bound + 10 dv_Transaldo_dv_Internal_Species upper bound + 10 dv_TransHydro_dv_Internal_Species upper bound + 10 dv_Transket1_dv_Internal_Species lower bound + 10 dv_Transket1_dv_Internal_Species upper bound + 10 dv_Transket2_dv_Internal_Species lower bound + 10 dv_Transket2_dv_Internal_Species upper bound + 10 dv_UDPGlc_Synth_dv_Internal_Species upper bound + 10 dv_UDP_NAG_Synth_dv_Internal_Species upper bound + 10 dv_UDP_NAM_Synth_dv_Internal_Species upper bound + 0.5 dv_Ac_ex upper bound + 10 dv_CO2_ex upper bound + 10 dv_Eth_up upper bound + 10 dv_Form_ex upper bound + 10 dv_Lac_up upper bound + 10 dv_N_up_dv_Internal_Species upper bound + 10 dv_S_up_dv_Internal_Species upper bound + 10 dv_Pyr__OxA_dv_Internal_Species upper bound + 10 dv_Mal__Pyr_dv_Internal_Species lower bound + 10 dv_Mal__Pyr_dv_Internal_Species upper bound + 10 dv_Ac__AcCoA_dv_Internal_Species upper bound + 10 dv_Ac__Adh_dv_Internal_Species upper bound + 10 dv_H2S_ex upper bound + 10 dv_Sulfatreduktion_dv_Internal_Species upper bound + 10 dv_SO4_up upper bound + 10 dv_H2_up upper bound + 10 dv_AcCoA__Cit_dv_Internal_Species lower bound + 10 dv_AcCoA__Cit_dv_Internal_Species upper bound + 10 dv_Pyr__AcCoA_dv_Internal_Species upper bound + 10 dv_Lac__Pyr2_dv_Internal_Species upper bound + 10 dv_Ac_up upper bound + 10 dv_H2_ex upper bound + 10 dv_Eth_ex upper bound + 10 dv_Pyr_up upper bound + 10 dv_AcCoA__Adh_dv_Internal_Species upper bound + 10 dv__0Pyr__AcCoA_dv_Internal_Species lower bound + 10 dv__0Pyr__AcCoA_dv_Internal_Species upper bound + 10 dv_NADH__Fd_red_dv_Internal_Species lower bound + 10 dv_NADH__Fd_red_dv_Internal_Species upper bound + 10 dv_RSH2__H2_dv_Internal_Species lower bound + 10 dv_RSH2__H2_dv_Internal_Species upper bound + 10 dv_Succ_ex_dv_Internal_Species upper bound + 10 dv_Fdred__H2_dv_Internal_Species lower bound + 10 dv_Fdred__H2_dv_Internal_Species upper bound + 10 dv_Fdred__Form_dv_Internal_Species upper bound + 10 dv_BM_Synth_dv_Internal_Species upper bound + 10 dv_r_BMDV2BMc upper bound + 10 dv_Prot_Synth_dv_Internal_Species upper bound + 10 dv_RNA_Synth_dv_Internal_Species upper bound + 10 dv_DNA_Synth_dv_Internal_Species upper bound + 10 dv_Lip_Synth_dv_Internal_Species lower bound + 10 dv_Lip_Synth_dv_Internal_Species upper bound + 10 dv_LPS_Synth_dv_Internal_Species upper bound + 10 dv_PepGly_Synth_dv_Internal_Species upper bound + 10 dv_Glyc_Synth_dv_Internal_Species upper bound + 10 dv_PolyPhos_Synth_dv_Internal_Species upper bound + 10 dv_CO2_up upper bound + 10 dv_to_community_biomass upper bound in the fraction_reaction. dv_fraction_reaction, no gene assigned.
- Acetyl_CoA [dv_Internal_Species] + 4 Adenosintriphosphate [dv_Internal_Species] + NADPH [dv_Internal_Species] + Carbon_dioxide [dv_Internal_Species] + Nitrogen(NH4) [dv_Internal_Species] + Aspartate [dv_Internal_Species] + 2 Glutamate [dv_Internal_Species] + 0.01 dv_Arg_Synth_dv_Internal_Species upper bound [fraction_reaction] => alpha-Ketoglutarate(=Oxoglutarate) [dv_Internal_Species] + Fumarate [dv_Internal_Species] + Acetat [dv_Internal_Species] + Arginin [dv_Internal_Species]. Arg_Synth, no gene assigned.
- 39.9455 Adenosintriphosphate [dv_Internal_Species] + 0.88727 Alanin [dv_Internal_Species] + 0.15818 Cystein [dv_Internal_Species] + 0.41636 Aspartate [dv_Internal_Species] + 0.45455 Glutamate [dv_Internal_Species] + 0.32 Phenylalanin [dv_Internal_Species] + 1.0582 Glycin [dv_Internal_Species] + 0.16364 Histidin [dv_Internal_Species] + 0.50182 Isoleucin [dv_Internal_Species] + 0.59273 Lysin [dv_Internal_Species] + 0.77818 Leucin [dv_Internal_Species] + 0.26546 Methionin [dv_Internal_Species] + 0.41636 Asparagin [dv_Internal_Species] + 0.38182 Prolin [dv_Internal_Species] + 0.45455 Glutamin [dv_Internal_Species] + 0.51091 Arginin [dv_Internal_Species] + 0.37273 Serin [dv_Internal_Species] + 0.43818 Threonin [dv_Internal_Species] + 0.73091 Valin [dv_Internal_Species] + 0.09818 Tryptophan [dv_Internal_Species] + 0.23818 Tyrosin [dv_Internal_Species] + 0.01 dv_Prot_Synth_dv_Internal_Species upper bound [fraction_reaction] => Proteine [dv_Internal_Species]. Prot_Synth, no gene assigned.
- 0.64 Proteine [dv_Internal_Species] + 0.185 RNA [dv_Internal_Species] + 0.03 DNA [dv_Internal_Species] + 0.1 Lipide [dv_Internal_Species] + 0.015 Lipopolysaccharide [dv_Internal_Species] + 0.015 Peptidoglykane [dv_Internal_Species] + 0.015 Glycogen [dv_Internal_Species] + 0.01 dv_BM_Synth_dv_Internal_Species upper bound [fraction_reaction] => Biomass [dv_Internal_Species]. BM_Synth, no gene assigned.
- Pyruvat [dv_Internal_Species] + NADPH [dv_Internal_Species] + Glutamate [dv_Internal_Species] + Threonin [dv_Internal_Species] + 0.01 dv_Ile_Synth_dv_Internal_Species upper bound [fraction_reaction] => alpha-Ketoglutarate(=Oxoglutarate) [dv_Internal_Species] + Carbon_dioxide [dv_Internal_Species] + Nitrogen(NH4) [dv_Internal_Species] + Isoleucin [dv_Internal_Species]. Ile_Synth, no gene assigned.
- 5 Adenosintriphosphate [dv_Internal_Species] + Carbon_dioxide [dv_Internal_Species] + 5-Phosphoribosyl-1-Pyrophosphat [dv_Internal_Species] + 2 5 10 Methylen-Tetrahydrofolat [dv_Internal_Species] + 2 Aspartate [dv_Internal_Species] + Glycin [dv_Internal_Species] + 2 Glutamin [dv_Internal_Species] + 0.01 dv_rATP_Synth_dv_Internal_Species upper bound [fraction_reaction] => 2 Fumarate [dv_Internal_Species] + NADPH [dv_Internal_Species] + 2 Glutamate [dv_Internal_Species] + ATP for RNA Synth [dv_Internal_Species]. rATP_Synth, no gene assigned.
- 2 Pyruvat [dv_Internal_Species] + Acetyl_CoA [dv_Internal_Species] + NADPH [dv_Internal_Species] + Glutamate [dv_Internal_Species] + 0.01 dv_Leu_Synth_dv_Internal_Species upper bound [fraction_reaction] => alpha-Ketoglutarate(=Oxoglutarate) [dv_Internal_Species] + NADH [dv_Internal_Species] + 2 Carbon_dioxide [dv_Internal_Species] + Leucin [dv_Internal_Species]. Leu_Synth, no gene assigned.
- 6 Adenosintriphosphate [dv_Internal_Species] + Carbon_dioxide [dv_Internal_Species] + 5-Phosphoribosyl-1-Pyrophosphat [dv_Internal_Species] + 2 5 10 Methylen-Tetrahydrofolat [dv_Internal_Species] + Aspartate [dv_Internal_Species] + Glycin [dv_Internal_Species] + 3 Glutamin [dv_Internal_Species] + 0.01 dv_rGTP_Synth_dv_Internal_Species upper bound [fraction_reaction] => 2 Fumarate [dv_Internal_Species] + NADH [dv_Internal_Species] + NADPH [dv_Internal_Species] + 3 Glutamate [dv_Internal_Species] + GTP for RNA Synth [dv_Internal_Species]. rGTP_Synth, no gene assigned.
- Pyruvat [dv_Internal_Species] + Succinyl-Coenzym-A [dv_Internal_Species] + Adenosintriphosphate [dv_Internal_Species] + 2 NADPH [dv_Internal_Species] + Aspartate [dv_Internal_Species] + Glutamate [dv_Internal_Species] + 0.01 dv_di_am_pim_Synth_dv_Internal_Species upper bound [fraction_reaction] => alpha-Ketoglutarate(=Oxoglutarate) [dv_Internal_Species] + Succinate [dv_Internal_Species] + Diaminopimelate [dv_Internal_Species]. di am pim Synth, no gene assigned.
- 0.46176 UDP_glucose [dv_Internal_Species] + 0.69118 CDP_ethanolamine [dv_Internal_Species] + 0.69118 OH myristic Acid [dv_Internal_Species] + 0.69118 C 14:0 Fatty acid [dv_Internal_Species] + 0.69118 CMP_KDO [dv_Internal_Species] + 0.69118 NDP_Heptose [dv_Internal_Species] + 0.46176 TDP_glucosamine [dv_Internal_Species] + 0.01 dv_LPS_Synth_dv_Internal_Species upper bound [fraction_reaction] => Lipopolysaccharide [dv_Internal_Species]. LPS_Synth, no gene assigned.
- Succinyl-Coenzym-A [dv_Internal_Species] + Adenosintriphosphate [dv_Internal_Species] + 2 NADPH [dv_Internal_Species] + 5 10 Methylen-Tetrahydrofolat [dv_Internal_Species] + Cystein [dv_Internal_Species] + Aspartate [dv_Internal_Species] + 0.01 dv_Met_Synth_dv_Internal_Species upper bound [fraction_reaction] => Pyruvat [dv_Internal_Species] + Succinate [dv_Internal_Species] + Nitrogen(NH4) [dv_Internal_Species] + Methionin [dv_Internal_Species]. Met_Synth, no gene assigned.
- Chorismat [dv_Internal_Species] + 5-Phosphoribosyl-1-Pyrophosphat [dv_Internal_Species] + Glutamin [dv_Internal_Species] + Serin [dv_Internal_Species] + 0.01 dv_Trp_Synth_dv_Internal_Species upper bound [fraction_reaction] => Glyceraldehyde-3-phosphate [dv_Internal_Species] + Pyruvat [dv_Internal_Species] + Carbon_dioxide [dv_Internal_Species] + Glutamate [dv_Internal_Species] + Tryptophan [dv_Internal_Species]. Trp_Synth, no gene assigned.
- 0.025 mb_ATPmaint_mb_Internal_Species lower bound => Final Fraction Reaction Metabolite + 0.052 Fraction Biomass Metabolite of mb + 10 mb_TP_H2_TP_mb_External_Species lower bound + 10 mb_TP_H2_TP_mb_External_Species upper bound + 10 mb_TP_CO2_TP_mb_External_Species lower bound + 10 mb_TP_CO2_TP_mb_External_Species upper bound + 10 mb_TP_CH4_TP_mb_External_Species lower bound + 10 mb_TP_CH4_TP_mb_External_Species upper bound + 10 mb_TP_Ac_TP_mb_External_Species lower bound + 10 mb_TP_Ac_TP_mb_External_Species upper bound + 10 mb_TP_MetOH_TP_mb_External_Species lower bound + 10 mb_TP_MetOH_TP_mb_External_Species upper bound + 10 mb_TP_BM_tot_mb_External_Species lower bound + 10 mb_TP_BM_tot_mb_External_Species upper bound + 10 mb_Ala_Synth_mb_Internal_Species upper bound + 10 mb_Arg_Synth_mb_Internal_Species upper bound + 10 mb_Asn_Synth_mb_Internal_Species upper bound + 10 mb_Asp_synth_mb_Internal_Species upper bound + 10 mb_Cys_Synth_mb_Internal_Species upper bound + 10 mb_Gln_Synth_mb_Internal_Species upper bound + 10 mb_Glu_synth_mb_Internal_Species upper bound + 10 mb_Gly_Synth_mb_Internal_Species upper bound + 10 mb_His_Synth_mb_Internal_Species upper bound + 10 mb_Ile_Synth_mb_Internal_Species upper bound + 10 mb_Leu_Synth_mb_Internal_Species upper bound + 10 mb_Lys_Synth_mb_Internal_Species upper bound + 10 mb_Met_Synth_mb_Internal_Species upper bound + 10 mb_Phe_Synth_mb_Internal_Species upper bound + 10 mb_Pro_Synth_mb_Internal_Species upper bound + 10 mb_Ser_Synth_mb_Internal_Species upper bound + 10 mb_Thr_Synth_mb_Internal_Species upper bound + 10 mb_Trp_Synth_mb_Internal_Species upper bound + 10 mb_Tyr_Synth_mb_Internal_Species upper bound + 10 mb_Val_Synth_mb_Internal_Species upper bound + 10 mb_rATP_Synth_mb_Internal_Species upper bound + 10 mb_rGTP_Synth_mb_Internal_Species upper bound + 10 mb_rCTP_Synth_mb_Internal_Species upper bound + 10 mb_rUTP_Synth_mb_Internal_Species upper bound + 10 mb_dATP_Synth_mb_Internal_Species upper bound + 10 mb_dGTP_Synth_mb_Internal_Species upper bound + 10 mb_dCTP_Synth_mb_Internal_Species upper bound + 10 mb_dTTP_Synth_mb_Internal_Species upper bound + 10 mb__3PG__2PG__3PG_mb_Internal_Species lower bound + 10 mb__3PG__2PG__3PG_mb_Internal_Species upper bound + 10 mb__5CHOMPT__CHH4MPT_mb_Internal_Species lower bound + 10 mb__5CHOMPT__CHH4MPT_mb_Internal_Species upper bound + 10 mb_AcCoA__aCH3_Co_III_Fe_S_mb_Internal_Species lower bound + 10 mb_AcCoA__aCH3_Co_III_Fe_S_mb_Internal_Species upper bound + 10 mb_AcCoA__Cit_mb_Internal_Species upper bound + 10 mb_AcCoA__Pyr_mb_Internal_Species upper bound + 10 mb_aCH3_Co_III_Fe_S__CH3_H4_MPT_mb_Internal_Species upper bound + 10 mb_Ac__Ac_P_mb_Internal_Species lower bound + 10 mb_Ac__Ac_P_mb_Internal_Species upper bound + 10 mb_Ac_P__AcCoA_mb_Internal_Species lower bound + 10 mb_Ac_P__AcCoA_mb_Internal_Species upper bound + 10 mb_ADPGlc_Synth_mb_Internal_Species upper bound + 10 mb_ATPSynth_mb_Internal_Species lower bound + 10 mb_ATPSynth_mb_Internal_Species upper bound + 10 mb_ATPSynth_M_mb_Internal_Species upper bound + 10 mb_avg_FS_Synth_mb_Internal_Species upper bound + 10 mb_C14_0_FS_Synth_mb_Internal_Species upper bound + 10 mb_CDPEth_Synth_mb_Internal_Species upper bound + 10 mb_CH2H4MPT__CH3H4MPT_mb_Internal_Species lower bound + 10 mb_CH2H4MPT__CH3H4MPT_mb_Internal_Species upper bound + 10 mb_CH3_H4_MPT__MeCoM_mb_Internal_Species lower bound + 10 mb_CH3_H4_MPT__MeCoM_mb_Internal_Species upper bound + 10 mb_CHH4MPT__CH2H4MPT_mb_Internal_Species lower bound + 10 mb_CHH4MPT__CH2H4MPT_mb_Internal_Species upper bound + 10 mb_CHOMFR__5CHOMPT_mb_Internal_Species lower bound + 10 mb_CHOMFR__5CHOMPT_mb_Internal_Species upper bound + 10 mb_Chor_Synth_mb_Internal_Species upper bound + 10 mb_Cit__ICit_mb_Internal_Species lower bound + 10 mb_Cit__ICit_mb_Internal_Species upper bound + 10 mb_CMP_KDO_Synth_mb_Internal_Species upper bound + 10 mb_CO2__AcCoA_mb_Internal_Species upper bound + 10 mb_CO2__CHOMFR_mb_Internal_Species lower bound + 10 mb_CO2__CHOMFR_mb_Internal_Species upper bound + 10 mb_CO__CO2_mb_Internal_Species lower bound + 10 mb_CO__CO2_mb_Internal_Species upper bound + 10 mb_DHAP__Glyc3P_mb_Internal_Species lower bound + 10 mb_DHAP__Glyc3P_mb_Internal_Species upper bound + 10 mb_di_am_pim_Synth_mb_Internal_Species upper bound + 10 mb_DNA_Synth_mb_Internal_Species upper bound + 10 mb_DPG__3PG__DPG_mb_Internal_Species lower bound + 10 mb_DPG__3PG__DPG_mb_Internal_Species upper bound + 10 mb_F16P__F6P_mb_Internal_Species upper bound + 10 mb_F6P__G6P_mb_Internal_Species lower bound + 10 mb_F6P__G6P_mb_Internal_Species upper bound + 10 mb_F6P__Hu5P_mb_Internal_Species lower bound + 10 mb_F6P__Hu5P_mb_Internal_Species upper bound + 10 mb_Forma__CO2_mb_Internal_Species upper bound + 10 mb_G3P__DHAP_mb_Internal_Species lower bound + 10 mb_G3P__DHAP_mb_Internal_Species upper bound + 10 mb_G3P__DPG_G3P_mb_Internal_Species lower bound + 10 mb_G3P__DPG_G3P_mb_Internal_Species upper bound + 10 mb_G6P__PGlac_mb_Internal_Species lower bound + 10 mb_G6P__PGlac_mb_Internal_Species upper bound + 10 mb_Glyc_Synth_mb_Internal_Species upper bound + 10 mb_Hu5P__Rl5P_mb_Internal_Species lower bound + 10 mb_Hu5P__Rl5P_mb_Internal_Species upper bound + 10 mb_ICit__alKG_mb_Internal_Species lower bound + 10 mb_ICit__alKG_mb_Internal_Species upper bound + 10 mb_Lip_Synth_mb_Internal_Species upper bound + 10 mb_LPS_Synth_mb_Internal_Species upper bound + 10 mb_MeCoM__Meth_mb_Internal_Species lower bound + 10 mb_MeCoM__Meth_mb_Internal_Species upper bound + 10 mb_MTHF_Synth_mb_Internal_Species lower bound + 10 mb_MTHF_Synth_mb_Internal_Species upper bound + 10 mb_NADHDehydro_mb_Internal_Species lower bound + 10 mb_NADHDehydro_mb_Internal_Species upper bound + 10 mb_Naout__Hout_mb_Internal_Species lower bound + 10 mb_Naout__Hout_mb_Internal_Species upper bound + 10 mb_NDPHep_Synth_mb_Internal_Species upper bound + 10 mb_OH_myr_ac_Synth_mb_Internal_Species upper bound + 10 mb_PepGly_Synth_mb_Internal_Species upper bound + 10 mb_MeOH__MeCoM_mb_Internal_Species upper bound + 10 mb_PEP__2PG_mb_Internal_Species lower bound + 10 mb_PEP__2PG_mb_Internal_Species upper bound + 10 mb_PEP__OxA_mb_Internal_Species upper bound + 10 mb_PGlac__PGluc_mb_Internal_Species upper bound + 10 mb_PGluc__Rl5P_mb_Internal_Species upper bound + 10 mb_Polyphos_Synth_mb_Internal_Species upper bound + 10 mb_Prot_Synth_mb_Internal_Species upper bound + 10 mb_PRPP_Synth_mb_Internal_Species upper bound + 10 mb_Pyr__PEP_mb_Internal_Species upper bound + 10 mb_Rl5P__R5P_mb_Internal_Species lower bound + 10 mb_Rl5P__R5P_mb_Internal_Species upper bound + 10 mb_RNA_Synth_mb_Internal_Species upper bound + 10 mb_T3P__F16P_mb_Internal_Species lower bound + 10 mb_T3P__F16P_mb_Internal_Species upper bound + 10 mb_TDPGlcs_Synth_mb_Internal_Species upper bound + 10 mb_TransHydro_mb_Internal_Species lower bound + 10 mb_TransHydro_mb_Internal_Species upper bound + 10 mb_UDPGlc_Synth_mb_Internal_Species upper bound + 10 mb_UDP_NAG_Synth_mb_Internal_Species upper bound + 10 mb_UDP_NAM_Synth_mb_Internal_Species upper bound + 10 mb_ATPmaint_mb_Internal_Species upper bound + 10 mb_BM_Synth_mb_Internal_Species upper bound + 10 mb_CO2_up upper bound + 10 mb_MeOH_up upper bound + 10 mb_Ac_up upper bound + 10 mb_CO2_ex upper bound + 10 mb_H2_up upper bound + 0.15 mb_CH4_ex upper bound + 10 mb_N_up_mb_Internal_Species upper bound + 10 mb_S_up_mb_Internal_Species lower bound + 10 mb_S_up_mb_Internal_Species upper bound + 10 mb_to_community_biomass upper bound in the fraction_reaction. mb_fraction_reaction, no gene assigned.